Glutamate metabolism in an organism or community that the file does not name
Subsystem of lane122s000537_shovill (franciscozorrilla/soil_auxo), a genome-scale metabolic model of an organism or community that the file does not name. It holds 4 reactions and 7 genes.
The model file names no subsystems; reactions are grouped by the subsystem or pathway that their identifiers have in BiGG, VMH, KEGG or MetaCyc, so a group may be only a fragment of its pathway.

reaction | equation | compartment | EC | gene rule | PMID
GLUNpp: Glutaminase | L-Glutamine + H2O → L-Glutamate + Ammonium | periplasm | 1.4.1.13, 1.4.7.1, 3.5.1.2, 3.5.1.38, 4.3.3.6, 6.3.4.2, 6.3.5.2, 6.3.5.4, 6.3.5.5 | contig00001_676 | -
GLNS: Glutamine synthetase | ATP + L-Glutamate + Ammonium → ADP + L-Glutamine + H+ + Phosphate | cytosol | 6.3.1.2 | contig00001_15 or contig00008_104 | -
GLUSy: Glutamate synthase (NADPH) | 2-Oxoglutarate + L-Glutamine + H+ + Nicotinamide adenine dinucleotide phosphate - reduced → 2 L-Glutamate + Nicotinamide adenine dinucleotide phosphate | cytosol | 1.4.1.13 | contig00004_432 or contig00006_32 or (contig00001_77 and contig00004_432) | -
GLUDy: Glutamate dehydrogenase (NADP) | L-Glutamate + H2O + Nicotinamide adenine dinucleotide phosphate ⇌ 2-Oxoglutarate + H+ + Nicotinamide adenine dinucleotide phosphate - reduced + Ammonium | cytosol | 1.4.1.13, 1.4.1.3, 1.4.1.4 | contig00010_228 | -